Folate biosynthesis in an organism or community that the file does not name
Subsystem of TBepi2754 (celawson87/reverseEcology), a genome-scale metabolic model of an organism or community that the file does not name. It holds 10 reactions and 6 genes.
The model file names no subsystems; reactions are grouped by the subsystem or pathway that their identifiers have in BiGG, VMH, KEGG or MetaCyc, so a group may be only a fragment of its pathway.

- GTP + H2O → Formamidopyrimidine nucleoside triphosphate in the cytosol. GTP 7,8-8,9-dihydrolase (EC 3.5.4.16), encoded by TBepi2754_CDS_2546.
- H2O + Formamidopyrimidine nucleoside triphosphate ⇌ 2,5-Diaminopyrimidine nucleoside triphosphate + H+ + Formate in the cytosol. Formamidopyrimidine nucleoside triphosphate 7,8-8,9-dihydrolase (EC 3.5.4.16), encoded by TBepi2754_CDS_2546.
- 2,5-Diaminopyrimidine nucleoside triphosphate ⇌ 2,5-Diamino-6-(5'-triphosphoryl-3',4'-trihydroxy-2'-oxopentyl)- amino-4-oxopyrimidine in the cytosol. GTP 7,8-8,9-dihydrolase (EC 3.5.4.16), encoded by TBepi2754_CDS_2546.
- 2,5-Diamino-6-(5'-triphosphoryl-3',4'-trihydroxy-2'-oxopentyl)- amino-4-oxopyrimidine → 7,8-Dihydroneopterin 3'-triphosphate + H2O in the cytosol. 2-Amino-4-hydroxy-6-(erythro-1,2,3-trihydroxypropyl) (EC 3.5.4.16), encoded by TBepi2754_CDS_2546.
- 6-hydroxymethyl dihydropterin + ABEE ⇌ Dihydropteroate + H2O in the cytosol. 2-Amino-4-hydroxy-6-hydroxymethyl-7,8-dihydropteridine:4- (EC 2.5.1.15), encoded by TBepi2754_CDS_2547.
- Dihydropteroate + ATP + L-Glutamate → Dihydrofolate + ADP + Phosphate + H+ in the cytosol. 7,8-dihydropteroate:L-glutamate ligase (ADP-forming) (EC 6.3.2.12, 6.3.2.17), encoded by TBepi2754_CDS_2317 and TBepi2754_CDS_2317.
- 6-hydroxymethyl dihydropterin + ATP ⇌ 2-Amino-4-hydroxy-6-hydroxymethyl-7-8-dihydropteridinediphosphate + AMP in the cytosol. ATP:2-amino-4-hydroxy-6-hydroxymethyl-7,8-dihydropteridine (EC 2.7.6.3), encoded by TBepi2754_CDS_2549.
- 2-Amino-4-hydroxy-6-hydroxymethyl-7-8-dihydropteridinediphosphate + ABEE → PPi + Dihydropteroate in the cytosol. 2-Amino-4-hydroxy-6-hydroxymethyl-7,8-dihydropteridine- (EC 2.5.1.15), encoded by TBepi2754_CDS_2547.
- Chorismate + L-Glutamine ⇌ ADC + L-Glutamate in the cytosol. chorismate:L-glutamine aminotransferase (EC 2.6.1.85), encoded by TBepi2754_CDS_2291 or TBepi2754_CDS_1751 or TBepi2754_CDS_1751.
- L-Glutamate + ATP + Tetrahydrofolate → THF-L-glutamate + Phosphate + ADP + H+ in the cytosol. Tetrahydrofolate:L-glutamate gamma-ligase (ADP-forming) (EC 6.3.2.17), encoded by TBepi2754_CDS_2317 and TBepi2754_CDS_2317.

Genes: TBepi2754_CDS_2546, TBepi2754_CDS_2317, TBepi2754_CDS_2547, TBepi2754_CDS_2549, TBepi2754_CDS_2291, TBepi2754_CDS_1751